Transport, Outer Membrane Porin in Pseudobutyrivibrio ruminis HUN009
Subsystem of EMBL GEMs Pseudobutyrivibrio ruminis HUN009, a genome-scale metabolic model of Pseudobutyrivibrio ruminis HUN009. It holds 56 reactions and 2 genes.
The model file names no subsystems; reactions are grouped by the subsystem or pathway that their identifiers have in BiGG, VMH, KEGG or MetaCyc, so a group may be only a fragment of its pathway.

1. (R)-Propane-1,2-diol transport via diffusion (extracellular to periplasm)
   (R)-Propane-1,2-diol [extracellular space] ⇌ (R)-Propane-1,2-diol [periplasm]

2. 5-Dehydro-D-gluconate transport via diffusion (extracellular to periplasm)
   5-Dehydro-D-gluconate [extracellular space] ⇌ 5-Dehydro-D-gluconate [periplasm]

3. N-Acetyl-D-glucosamine transport via diffusion (extracellular to periplasm)
   N-Acetyl-D-glucosamine [extracellular space] ⇌ N-Acetyl-D-glucosamine [periplasm]

4. Acetate transport via diffusion (extracellular to periplasm)
   Acetate [extracellular space] ⇌ Acetate [periplasm]
   Genes: WP_033153978.1

5. Adenine transport via diffusion (extracellular to periplasm)
   Adenine [extracellular space] ⇌ Adenine [periplasm]

6. Agmatine transport via diffusion (extracellular to periplasm)
   Agmatine [extracellular space] ⇌ Agmatine [periplasm]

7. L-aspartate transport via diffusion (extracellular to periplasm)
   L-Aspartate [extracellular space] ⇌ L-Aspartate [periplasm]

8. Butyrate transport via diffusion (extracellular to periplasm)
   Butyrate (n-C4:0) [extracellular space] ⇌ Butyrate (n-C4:0) [periplasm]
   Genes: WP_033153978.1

9. Calcium (Ca+2) transport via diffusion (extracellular to periplasm), EC 3.6.3.8
   Calcium [extracellular space] ⇌ Calcium [periplasm]
   Genes: WP_033153978.1

10. Cadmium (Cd+2) transport via diffusion (extracellular to periplasm)
   Cadmium [extracellular space] ⇌ Cadmium [periplasm]
   Genes: WP_033153978.1

11. Chloride (Cl-1) transport via diffusion (extracellular to periplasm)
   Chloride [extracellular space] ⇌ Chloride [periplasm]
   Genes: WP_033153978.1

12. CO2 transport via diffusion (extracellular to periplasm)
   CO2 [extracellular space] ⇌ CO2 [periplasm]
   Genes: WP_033153978.1

13. Cobalt (Co+2) transport via diffusion (extracellular to periplasm)
   Co2+ [extracellular space] ⇌ Co2+ [periplasm]
   Genes: WP_033153978.1

14. Copper (Cu+2) transport via diffusion (extracellular to periplasm)
   Cu2+ [extracellular space] ⇌ Cu2+ [periplasm]
   Genes: WP_033153978.1

15. D-arabinose transport via diffusion (extracellular to periplasm)
   D Arabinose [extracellular space] ⇌ D Arabinose [periplasm]
   Genes: WP_033151726.1

16. Ethanol transport via diffusion (extracellular to periplasm)
   Ethanol [extracellular space] ⇌ Ethanol [periplasm]
   Genes: WP_033153978.1

17. Iron (II) transport via diffusion (extracellular to periplasm)
   Fe2+ [extracellular space] ⇌ Fe2+ [periplasm]
   Genes: WP_033153978.1

18. Iron (III) transport via diffusion (extracellular to periplasm)
   Fe3+ [extracellular space] ⇌ Fe3+ [periplasm]
   Genes: WP_033153978.1

19. Formate transport via diffusion (extracellular to periplasm)
   Formate [extracellular space] ⇌ Formate [periplasm]
   Genes: WP_033153978.1

20. D-gluconate transport via diffusion (extracellular to periplasm)
   D-Gluconate [extracellular space] ⇌ D-Gluconate [periplasm]

21. D-glucuronat transport via diffusion (extracellular to periplasm)
   D-Glucuronate [extracellular space] ⇌ D-Glucuronate [periplasm]
   Genes: WP_033153978.1

22. Glycerol transport via diffusion (extracellular to periplasm)
   Glycerol [extracellular space] ⇌ Glycerol [periplasm]
   Genes: WP_033153978.1

23. H2O transport via diffusion (extracellular to periplasm)
   H2O [extracellular space] ⇌ H2O [periplasm]
   Genes: WP_033153978.1 (can also be spontaneous)

24. H2s transport via diffusion (extracellular to periplasm)
   Hydrogen sulfide [extracellular space] ⇌ Hydrogen sulfide [periplasm]

25. Hydrogen transport via diffusion (extracellular to periplasm)
   H2 [extracellular space] ⇌ H2 [periplasm]
   Genes: WP_033153978.1

26. Proton transport via diffusion (extracellular to periplasm)
   H+ [extracellular space] ⇌ H+ [periplasm]
   Genes: WP_033153978.1

27. Hypoxanthine transport via diffusion (extracellular to periplasm)
   Hypoxanthine [extracellular space] ⇌ Hypoxanthine [periplasm]
   Genes: WP_033153978.1

28. L-isoleucine transport via diffusion (extracellular to periplasm)
   L-Isoleucine [extracellular space] ⇌ L-Isoleucine [periplasm]
   Genes: WP_033153978.1

29. Potassium transport via diffusion (extracellular to periplasm)
   Potassium [extracellular space] ⇌ Potassium [periplasm]
   Genes: WP_033153978.1

30. L-alanyl-L-glutamate transport via diffusion (extracellular to periplasm)
   L-alanine-L-glutamate [extracellular space] ⇌ L-alanine-L-glutamate [periplasm]

31. Lactose transport via diffusion (extracellular to periplasm)
   Lactose [extracellular space] ⇌ Lactose [periplasm]

32. L-leucine transport via diffusion (extracellular to periplasm)
   L-Leucine [extracellular space] ⇌ L-Leucine [periplasm]
   Genes: WP_033153978.1

33. L-lysine transport via diffusion (extracellular to periplasm)
   L-Lysine [extracellular space] ⇌ L-Lysine [periplasm]
   Genes: WP_033153978.1

34. Methanol transport via diffusion (extracellular to periplasm)
   Methanol [extracellular space] ⇌ Methanol [periplasm]
   Genes: WP_033153978.1

35. Magnesium (Mg+2) transport via diffusion (extracellular to periplasm)
   Magnesium [extracellular space] ⇌ Magnesium [periplasm]
   Genes: WP_033153978.1

36. Manganese (Mn+2) transport via diffusion (extracellular to periplasm)
   Mn2+ [extracellular space] ⇌ Mn2+ [periplasm]
   Genes: WP_033153978.1

37. Sodium transport via diffusion (extracellular to periplasm)
   Sodium [extracellular space] ⇌ Sodium [periplasm]
   Genes: WP_033153978.1

38. Ammonia transport via diffusion (extracellular to periplasm)
   Ammonium [extracellular space] ⇌ Ammonium [periplasm]
   Genes: WP_033153978.1 (can also be spontaneous)

39. Nickel transport via diffusion (extracellular to periplasm)
   Nickel [extracellular space] ⇌ Nickel [periplasm]
   Genes: WP_033153978.1

40. Nitrite transport via diffusion (extracellular to periplasm)
   Nitrite [extracellular space] ⇌ Nitrite [periplasm]
   Genes: WP_033153978.1

41. Nitrate transport via diffusion (extracellular to periplasm)
   Nitrate [extracellular space] ⇌ Nitrate [periplasm]
   Genes: WP_033153978.1

42. Phosphate transport via diffusion (extracellular to periplasm)
   Phosphate [extracellular space] ⇌ Phosphate [periplasm]
   Genes: WP_033153978.1

43. Propionate transport via diffusion
   Propionate (n-C3:0) [extracellular space] ⇌ Propionate (n-C3:0) [periplasm]
   Genes: WP_033153978.1

44. Putrescine transport via diffusion (extracellular to periplasm)
   Putrescine [extracellular space] ⇌ Putrescine [periplasm]

45. Pyruvate transport via diffusion (extracellular to periplasm)
   Pyruvate [extracellular space] ⇌ Pyruvate [periplasm]
   Genes: WP_033153978.1

46. Raffinose transport transport via diffusion extracellular to periplasm
   Raffinose [extracellular space] ⇌ Raffinose [periplasm]
   Genes: WP_033151726.1

47. Ribose transport via diffusion (extracellular to periplasm)
   D-Ribose [extracellular space] ⇌ D-Ribose [periplasm]

48. Salicin transport transport via diffusion extracellular to periplasm
   Salicin [extracellular space] ⇌ Salicin [periplasm]
   Genes: WP_033151726.1

49. L-serine transport via diffusion (extracellular to periplasm)
   L-Serine [extracellular space] ⇌ L-Serine [periplasm]

50. Sulfite transport via diffusion (extracellular to periplasm)
   Sulfite [extracellular space] ⇌ Sulfite [periplasm]
   Genes: WP_033153978.1

51. Sulfate transport via diffusion (extracellular to periplasm)
   Sulfate [extracellular space] ⇌ Sulfate [periplasm]
   Genes: WP_033153978.1

52. L-threonine transport via diffusion (extracellular to periplasm)
   L-Threonine [extracellular space] ⇌ L-Threonine [periplasm]

53. Thiosulfate transport via diffusion (extracellular to periplasm)
   Thiosulfate [extracellular space] ⇌ Thiosulfate [periplasm]
   Genes: WP_033153978.1

54. L-valine transport via diffusion (extracellular to periplasm)
   L-Valine [extracellular space] ⇌ L-Valine [periplasm]
   Genes: WP_033153978.1

55. L-xylulose transport via diffusion (extracellular to periplasm)
   L-Xylulose [extracellular space] ⇌ L-Xylulose [periplasm]

56. Zinc (Zn+2) transport via diffusion (extracellular to periplasm)
   Zinc [extracellular space] ⇌ Zinc [periplasm]
   Genes: WP_033153978.1

Genes: WP_033153978.1, WP_033151726.1